# Metabolic pathways - Heterobasidion irregulare (part 7 of 9)
KEGG pathway hir01100
Organism: Heterobasidion irregulare (Eukaryotes > Fungi > Basidiomycetes > Agaricomycetes)
Genes are placed on KEGG's reference pathway by orthology. The organism may not use every step.
Only part of this genome's gene assignments is listed here.

[Further reactions]
  Deoxyadenosine <=> Deoxyinosine. Deoxyadenosine + H2O <=> Deoxyinosine + Ammonia (R02556, EC 3.5.4.4). Catalysed by adenosine deaminase CECR1: HETIRDRAFT_309109.
  Deoxyadenosine <=> Adenine. Deoxyadenosine + Orthophosphate <=> Adenine + 2-Deoxy-D-ribose 1-phosphate (R02557, EC 2.4.2.1). Catalysed by purine-nucleoside phosphorylase: HETIRDRAFT_156541.
  Sulfate <=> Adenylyl sulfate. Adenylyl sulfate + H2O <=> AMP + Sulfate (R00531, EC 3.6.2.1). Catalysed by sulfate adenylyltransferase (ADP) / adenylylsulfatase: HETIRDRAFT_242619.
  Sulfite <=> Sulfate. Sulfite + Oxygen + H2O <=> Sulfate + Hydrogen peroxide (R00533, EC 1.8.3.1). Catalysed by sulfite oxidase: HETIRDRAFT_317013.
  Hydrogen sulfide <=> S-Sulfanylglutathione. Hydrogen sulfide + Glutathione + Quinone <=> S-Sulfanylglutathione + Hydroquinone (R11929, EC 1.8.5.8). Catalysed by eukaryotic sulfide quinone oxidoreductase: sqor (HETIRDRAFT_32066).
  L-Methionine <=> L-Methionine S-oxide. L-Methionine + Thioredoxin disulfide + H2O <=> L-Methionine S-oxide + Thioredoxin (R02025, EC 1.8.4.14). Catalysed by L-methionine (R)-S-oxide reductase: HETIRDRAFT_61732.
  1-(5'-Phosphoribosyl)-5-amino-4-imidazolecarboxamide <=> 5-Amino-4-imidazolecarboxyamide. 1-(5'-Phosphoribosyl)-5-amino-4-imidazolecarboxamide + Diphosphate <=> 5-Amino-4-imidazolecarboxyamide + 5-Phospho-alpha-D-ribose 1-diphosphate (R04378, EC 2.4.2.7). Catalysed by adenine phosphoribosyltransferase: HETIRDRAFT_123964.
  Hypoxanthine <=> Deoxyinosine. Deoxyinosine + Orthophosphate <=> Hypoxanthine + 2-Deoxy-D-ribose 1-phosphate (R02748, EC 2.4.2.1). Catalysed by purine-nucleoside phosphorylase: HETIRDRAFT_156541.
  Dimethylallyl diphosphate <=> tRNA containing 6-isopentenyladenosine. Dimethylallyl diphosphate + tRNA adenine <=> Diphosphate + tRNA containing 6-isopentenyladenosine (R01122, EC 2.5.1.75). Catalysed by tRNA dimethylallyltransferase: HETIRDRAFT_309881.
  3-Methyl-2-oxobutanoic acid <=> [Dihydrolipoyllysine-residue (2-methylpropanoyl)transferase] S-(2-methylpropanoyl)dihydrolipoyllysine. 3-Methyl-2-oxobutanoic acid + Enzyme N6-(lipoyl)lysine <=> [Dihydrolipoyllysine-residue (2-methylpropanoyl)transferase] S-(2-methylpropanoyl)dihydrolipoyllysine + CO2 (R01701, EC 1.2.4.4). Catalysed by 2-oxoisovalerate dehydrogenase E1 component subunit alpha: HETIRDRAFT_427068; 2-oxoisovalerate dehydrogenase E1 component subunit beta: HETIRDRAFT_380356.
  2-Oxobutanoate <=> 2-(alpha-Hydroxypropyl)thiamine diphosphate. 2-Oxobutanoate + Thiamin diphosphate <=> 2-(alpha-Hydroxypropyl)thiamine diphosphate + CO2 (R10996, EC 1.2.4.4). Catalysed by 2-oxoisovalerate dehydrogenase E1 component subunit alpha: HETIRDRAFT_427068; 2-oxoisovalerate dehydrogenase E1 component subunit beta: HETIRDRAFT_380356.
  2-(alpha-Hydroxypropyl)thiamine diphosphate <=> Enzyme N6-(S-propyldihydrolipoyl)lysine. 2-(alpha-Hydroxypropyl)thiamine diphosphate + Enzyme N6-(lipoyl)lysine <=> Enzyme N6-(S-propyldihydrolipoyl)lysine + Thiamin diphosphate (R10997, EC 1.2.4.4). Catalysed by 2-oxoisovalerate dehydrogenase E1 component subunit alpha: HETIRDRAFT_427068; 2-oxoisovalerate dehydrogenase E1 component subunit beta: HETIRDRAFT_380356.
  (S)-3-Methyl-2-oxopentanoic acid <=> [Dihydrolipoyllysine-residue (2-methylpropanoyl)transferase] S-(2-methylbutanoyl)dihydrolipoyllysine. (S)-3-Methyl-2-oxopentanoic acid + Enzyme N6-(lipoyl)lysine <=> [Dihydrolipoyllysine-residue (2-methylpropanoyl)transferase] S-(2-methylbutanoyl)dihydrolipoyllysine + CO2 (R04225, EC 1.2.4.4). Catalysed by 2-oxoisovalerate dehydrogenase E1 component subunit alpha: HETIRDRAFT_427068; 2-oxoisovalerate dehydrogenase E1 component subunit beta: HETIRDRAFT_380356.
  (S)-2-Methylbutanoyl-CoA <=> [Dihydrolipoyllysine-residue (2-methylpropanoyl)transferase] S-(2-methylbutanoyl)dihydrolipoyllysine. (S)-2-Methylbutanoyl-CoA + Enzyme N6-(dihydrolipoyl)lysine <=> CoA + [Dihydrolipoyllysine-residue (2-methylpropanoyl)transferase] S-(2-methylbutanoyl)dihydrolipoyllysine (R03174, EC 2.3.1.168). Catalysed by 2-oxoisovalerate dehydrogenase E2 component (dihydrolipoyl transacylase): HETIRDRAFT_325266.
  D-Fructose <=> D-Fructose 6-phosphate. ATP + D-Fructose <=> ADP + D-Fructose 6-phosphate (R00760, EC 2.7.1.1). Catalysed by hexokinase: HETIRDRAFT_155537, HETIRDRAFT_389219.
  D-Fructose 1-phosphate <=> Glycerone phosphate. D-Fructose 1-phosphate <=> Glycerone phosphate + D-Glyceraldehyde (R02568, EC 4.1.2.13). Catalysed by fructose-bisphosphate aldolase, class I: HETIRDRAFT_317352; fructose-bisphosphate aldolase, class II: HETIRDRAFT_410210, HETIRDRAFT_453203.
  alpha-D-Glucose <=> beta-D-Glucose (R01602, EC 5.1.3.3). Catalysed by aldose 1-epimerase: HETIRDRAFT_439785, HETIRDRAFT_461139.
  beta-D-Glucose <=> beta-D-Glucose 6-phosphate. ATP + beta-D-Glucose <=> ADP + beta-D-Glucose 6-phosphate (R01600, EC 2.7.1.1). Catalysed by hexokinase: HETIRDRAFT_155537, HETIRDRAFT_389219.
  alpha-D-Glucose <=> Dextrin. Dextrin + H2O <=> D-Glucose + Dextrin (R01791, EC 3.2.1.10, 3.2.1.3). Catalysed by glucoamylase: HETIRDRAFT_157474, HETIRDRAFT_36572, HETIRDRAFT_39327; oligo-1,6-glucosidase: HETIRDRAFT_39310.
  CMP <=> Cytidine. CMP + H2O <=> Cytidine + Orthophosphate (R00511, EC 3.1.3.5). Catalysed by 5'-nucleotidase: HETIRDRAFT_311242; 5'/3'-nucleotidase: HETIRDRAFT_443564.
  Cytidine <=> Uridine. Cytidine + H2O <=> Uridine + Ammonia (R01878, EC 3.5.4.5). Catalysed by cytidine deaminase: HETIRDRAFT_410632, HETIRDRAFT_50292.
  Uridine <=> Uracil. Uridine + H2O <=> Uracil + D-Ribose (R01080, EC 3.2.2.3). Catalysed by uridine nucleosidase: HETIRDRAFT_381593.
  Uracil <=> Cytosine. Cytosine + H2O <=> Uracil + Ammonia (R00974, EC 3.5.4.1). Catalysed by cytosine/creatinine deaminase: HETIRDRAFT_46089.
  Uracil <=> Pseudouridine 5'-phosphate. Uracil + D-Ribose 5-phosphate <=> Pseudouridine 5'-phosphate + H2O (R01055, EC 4.2.1.70). Catalysed by pseudouridylate synthase / pseudouridine kinase: HETIRDRAFT_377513.
  CMP <=> Cytidine. ATP + Cytidine <=> ADP + CMP (R00513, EC 2.7.1.48). Catalysed by uridine kinase: HETIRDRAFT_157190.
  CMP <=> Cytidine. UTP + Cytidine <=> UDP + CMP (R00516). Catalysed by uridine kinase: HETIRDRAFT_157190.
  CMP <=> Cytidine. GTP + Cytidine <=> GDP + CMP (R00517, EC 2.7.1.48). Catalysed by uridine kinase: HETIRDRAFT_157190.
  CMP <=> Cytidine. dATP + Cytidine <=> dADP + CMP (R01548). Catalysed by uridine kinase: HETIRDRAFT_157190.
  CMP <=> Cytidine. dGTP + Cytidine <=> dGDP + CMP (R02091). Catalysed by uridine kinase: HETIRDRAFT_157190.
  CMP <=> Cytidine. dCTP + Cytidine <=> dCDP + CMP (R02371). Catalysed by uridine kinase: HETIRDRAFT_157190.
  CMP <=> Cytidine. dUTP + Cytidine <=> dUDP + CMP (R02372). Catalysed by uridine kinase: HETIRDRAFT_157190.
  CTP <=> CDP. CTP + H2O <=> CDP + Orthophosphate (R00569, EC 3.6.1.5). Catalysed by Golgi apyrase: HETIRDRAFT_60065.
  CDP <=> CMP. ATP + CMP <=> ADP + CDP (R00512, EC 2.7.4.14). Catalysed by UMP-CMP kinase: HETIRDRAFT_438339.
  CDP <=> CMP. CDP + H2O <=> CMP + Orthophosphate (R00514, EC 3.6.1.5). Catalysed by Golgi apyrase: HETIRDRAFT_60065.
  UTP <=> UDP. UTP + H2O <=> UDP + Orthophosphate (R00159, EC 3.6.1.5). Catalysed by Golgi apyrase: HETIRDRAFT_60065.
  dUDP <=> dUMP. ATP + dUMP <=> ADP + dUDP (R02098, EC 2.7.4.9). Catalysed by dTMP kinase: HETIRDRAFT_435632.
  dUMP <=> dCMP. dCMP + H2O <=> dUMP + Ammonia (R01663, EC 3.5.4.12). Catalysed by dCMP deaminase: HETIRDRAFT_330049.
  D-Proline <=> 1-Pyrroline-2-carboxylate. D-Proline + Oxygen <=> 1-Pyrroline-2-carboxylate + Hydrogen peroxide (R02894, EC 1.4.3.3). Catalysed by D-amino-acid oxidase: HETIRDRAFT_117157, HETIRDRAFT_239418, HETIRDRAFT_307723, HETIRDRAFT_482075.
  Cadaverine <=> 5-Aminopentanal. Cadaverine + H2O + Oxygen <=> 5-Aminopentanal + Ammonia + Hydrogen peroxide (R06740, EC 1.4.3.21). Catalysed by primary-amine oxidase: HETIRDRAFT_460901.
  (S)-2,3,4,5-Tetrahydropyridine-2-carboxylate <=> L-Pipecolate. L-Pipecolate + Oxygen <=> (S)-2,3,4,5-Tetrahydropyridine-2-carboxylate + Hydrogen peroxide (R02204, EC 1.5.3.7). Catalysed by sarcosine oxidase / L-pipecolate oxidase: HETIRDRAFT_481946.
  D-Serine <=> Pyruvate. D-Serine <=> Pyruvate + Ammonia (R00221, EC 4.3.1.18). Catalysed by D-serine ammonia-lyase: HETIRDRAFT_306271.
  L-Serine <=> Dehydroalanine. L-Serine <=> Dehydroalanine + H2O (R00590, EC 4.3.1.17). Catalysed by L-serine/L-threonine ammonia-lyase: HETIRDRAFT_438326.
  L-Serine <=> L-Cysteine. L-Serine + Hydrogen sulfide <=> L-Cysteine + H2O (R00891, EC 4.2.1.22). Catalysed by cystathionine beta-synthase: HETIRDRAFT_323504.
  L-Serine <=> 5,10-Methylenetetrahydromethanopterin. L-Serine + 5,6,7,8-Tetrahydromethanopterin <=> 5,10-Methylenetetrahydromethanopterin + Glycine + H2O (R09099, EC 2.1.2.1). Catalysed by glycine hydroxymethyltransferase: HETIRDRAFT_442258.
  UDP-N-acetyl-alpha-D-glucosamine <=> Chitin. UDP-N-acetyl-alpha-D-glucosamine + Chitin <=> UDP + Chitin (R02335, EC 2.4.1.16). Catalysed by chitin synthase: HETIRDRAFT_122804, HETIRDRAFT_146709, HETIRDRAFT_153532, HETIRDRAFT_169377, HETIRDRAFT_34180, HETIRDRAFT_40811, HETIRDRAFT_45068, HETIRDRAFT_65409.
  Chitin <=> N-Acetyl-D-glucosamine. Chitin + H2O <=> N-Acetyl-D-glucosamine + Chitin (R01206, EC 3.2.1.14). Catalysed by chitinase: HETIRDRAFT_107336, HETIRDRAFT_109187, HETIRDRAFT_11431, HETIRDRAFT_126735, HETIRDRAFT_149771, HETIRDRAFT_157539, HETIRDRAFT_33306, HETIRDRAFT_38004, HETIRDRAFT_62145.
  Chitin <=> Chitosan. Chitin + n H2O <=> Chitosan + n Acetate (R02333, EC 3.5.1.41). Catalysed by chitin deacetylase: HETIRDRAFT_148032, HETIRDRAFT_150932, HETIRDRAFT_31529, HETIRDRAFT_62770.
  Chitin <=> Chitobiose. Chitin + H2O <=> Chitobiose + Chitin (R02334, EC 3.2.1.14). Catalysed by chitinase: HETIRDRAFT_107336, HETIRDRAFT_109187, HETIRDRAFT_11431, HETIRDRAFT_126735, HETIRDRAFT_149771, HETIRDRAFT_157539, HETIRDRAFT_33306, HETIRDRAFT_38004, HETIRDRAFT_62145.
  Chitobiose <=> N-Acetyl-D-glucosamine. Chitobiose + H2O <=> 2 N-Acetyl-D-glucosamine (R00022, EC 3.2.1.52). Catalysed by beta-N-acetylhexosaminidase: HETIRDRAFT_155713; hexosaminidase: HETIRDRAFT_151266, HETIRDRAFT_306181, HETIRDRAFT_33073, HETIRDRAFT_61259.
  Uroporphyrinogen I <=> Coproporphyrinogen I. Uroporphyrinogen I <=> Coproporphyrinogen I + 4 CO2 (R04972, EC 4.1.1.37). Catalysed by uroporphyrinogen decarboxylase: HETIRDRAFT_381980.
  Heme <=> Cytochrome c. Cytochrome c <=> Apocytochrome c + Heme (R02480, EC 4.4.1.17). Catalysed by cytochrome c heme-lyase: HETIRDRAFT_420076, HETIRDRAFT_43172.
  Heme <=> Heme O. Heme + H2O + trans,trans-Farnesyl diphosphate <=> Heme O + Diphosphate (R07411, EC 2.5.1.141). Catalysed by heme o synthase: HETIRDRAFT_315597.
  Heme O <=> Heme A. Heme O + H2O + 2 Acceptor <=> Heme A + 2 Reduced acceptor (R07412, EC 1.17.99.9). Catalysed by heme a synthase: HETIRDRAFT_34965.
  Heme <=> Biliverdin. Heme + 6 Reduced ferredoxin + 3 Oxygen + 6 H+ <=> Biliverdin + Fe2+ + CO + 6 Oxidized ferredoxin + 3 H2O (R11579, EC 1.14.15.20). Catalysed by heme oxygenase (biliverdin-producing, ferredoxin): HETIRDRAFT_439857.
  Hydroxyproline <=> L-1-Pyrroline-3-hydroxy-5-carboxylate. Hydroxyproline + NAD+ <=> L-1-Pyrroline-3-hydroxy-5-carboxylate + NADH + H+ (R03291, EC 1.5.1.2). Catalysed by pyrroline-5-carboxylate reductase: HETIRDRAFT_309150.
  Hydroxyproline <=> L-1-Pyrroline-3-hydroxy-5-carboxylate. Hydroxyproline + NADP+ <=> L-1-Pyrroline-3-hydroxy-5-carboxylate + NADPH + H+ (R03293, EC 1.5.1.2). Catalysed by pyrroline-5-carboxylate reductase: HETIRDRAFT_309150.
  alpha-D-Ribose 1-phosphate <=> D-Ribose 5-phosphate (R01057, EC 5.4.2.2). Catalysed by phosphoglucomutase: HETIRDRAFT_386831.
  UMP <=> Uridine. UMP + H2O <=> Uridine + Orthophosphate (R00963, EC 3.1.3.5). Catalysed by 5'-nucleotidase: HETIRDRAFT_311242; 5'/3'-nucleotidase: HETIRDRAFT_443564.
  UMP <=> Uracil. UMP + Diphosphate <=> Uracil + 5-Phospho-alpha-D-ribose 1-diphosphate (R00966, EC 2.4.2.9). Catalysed by uracil phosphoribosyltransferase: HETIRDRAFT_439293, HETIRDRAFT_450000.
  UMP <=> Uridine. UTP + Uridine <=> UDP + UMP (R00967). Catalysed by uridine kinase: HETIRDRAFT_157190.
  UMP <=> Uridine. GTP + Uridine <=> GDP + UMP (R00968, EC 2.7.1.48). Catalysed by uridine kinase: HETIRDRAFT_157190.
  UMP <=> Uridine. ITP + Uridine <=> IDP + UMP (R00970). Catalysed by uridine kinase: HETIRDRAFT_157190.
  UMP <=> Uridine. dGTP + Uridine <=> dGDP + UMP (R01880). Catalysed by uridine kinase: HETIRDRAFT_157190.
  UMP <=> Uridine. dTTP + Uridine <=> dTDP + UMP (R02097). Catalysed by uridine kinase: HETIRDRAFT_157190.
  UMP <=> Uridine. dCTP + Uridine <=> dCDP + UMP (R02327). Catalysed by uridine kinase: HETIRDRAFT_157190.
  UMP <=> Uridine. dUTP + Uridine <=> dUDP + UMP (R02332). Catalysed by uridine kinase: HETIRDRAFT_157190.
  Riboflavin <=> FMN. FMN + H2O <=> Riboflavin + Orthophosphate (R00548, EC 3.1.3.2). Catalysed by acid phosphatase: HETIRDRAFT_53924; low molecular weight phosphotyrosine protein phosphatase: HETIRDRAFT_30753.
  Thiamin diphosphate <=> Thiamin triphosphate. Thiamin diphosphate + ADP <=> Thiamin triphosphate + AMP (R11319, EC 2.7.4.3). Catalysed by adenylate kinase: HETIRDRAFT_154598, HETIRDRAFT_154599, HETIRDRAFT_154603, HETIRDRAFT_379225.
  1-Phosphatidyl-D-myo-inositol <=> Inositol 1-phosphate. 1-Phosphatidyl-D-myo-inositol + H2O <=> Inositol 1-phosphate + 1,2-Diacyl-sn-glycerol (R03332, EC 3.1.4.11, 4.6.1.13). Catalysed by 1-phosphatidylinositol phosphodiesterase: HETIRDRAFT_311254; phosphatidylinositol phospholipase C, delta: HETIRDRAFT_174607, HETIRDRAFT_235382.
  Inositol 1-phosphate <=> myo-Inositol. Inositol 1-phosphate + H2O <=> myo-Inositol + Orthophosphate (R01185, EC 3.1.3.25). Catalysed by myo-inositol-1(or 4)-monophosphatase: HETIRDRAFT_63751.
  myo-Inositol + CDP-diacylglycerol <=> 1-Phosphatidyl-D-myo-inositol. CDP-diacylglycerol + myo-Inositol <=> CMP + 1-Phosphatidyl-D-myo-inositol (R01802, EC 2.7.8.11). Catalysed by CDP-diacylglycerol--inositol 3-phosphatidyltransferase: HETIRDRAFT_44242.
  1-Phosphatidyl-D-myo-inositol <=> 1-Phosphatidyl-1D-myo-inositol 3-phosphate. ATP + 1-Phosphatidyl-D-myo-inositol <=> ADP + 1-Phosphatidyl-1D-myo-inositol 3-phosphate (R03362, EC 2.7.1.137). Catalysed by phosphatidylinositol 3-kinase: HETIRDRAFT_387555.
  1-Phosphatidyl-D-myo-inositol <=> 1-Phosphatidyl-1D-myo-inositol 3-phosphate. 1-Phosphatidyl-1D-myo-inositol 3-phosphate + H2O <=> 1-Phosphatidyl-D-myo-inositol + Orthophosphate (R03363, EC 3.1.3.67). Catalysed by phosphatidylinositol-3,4,5-trisphosphate 3-phosphatase and dual-specificity protein phosphatase PTEN: HETIRDRAFT_152470.
  1-Phosphatidyl-1D-myo-inositol 4-phosphate <=> 1-Phosphatidyl-D-myo-inositol 4,5-bisphosphate. 1-Phosphatidyl-D-myo-inositol 4,5-bisphosphate + H2O <=> 1-Phosphatidyl-1D-myo-inositol 4-phosphate + Orthophosphate (R04404, EC 3.1.3.36). Catalysed by inositol polyphosphate 5-phosphatase INPP5B/F: HETIRDRAFT_105366; synaptojanin: HETIRDRAFT_471989.
  Menaquinone <=> Menaquinol. Menaquinone + H+ + NADH <=> Menaquinol + NAD+ (R02964, EC 1.6.5.2). Catalysed by NAD(P)H dehydrogenase (quinone): HETIRDRAFT_382250, HETIRDRAFT_481722.
  4-Hydroxybenzoate <=> Benzoate. Benzoate + [Reduced NADPH---hemoprotein reductase] + Oxygen <=> 4-Hydroxybenzoate + [Oxidized NADPH---hemoprotein reductase] + H2O (R01295, EC 1.14.14.92). Catalysed by benzoate 4-monooxygenase: HETIRDRAFT_325050.
  2-Polyprenyl-6-methoxyphenol <=> 2-Polyprenyl-6-methoxy-1,4-benzoquinone. 2-Polyprenyl-6-methoxyphenol + Oxygen <=> 2-Polyprenyl-6-methoxy-1,4-benzoquinone + H2O (R08773, EC 1.14.13.-). Catalysed by 4-hydroxy-3-polyprenylbenzoate 5-hydroxylase / 2-methoxy-6-polyprenylphenol 4-hydroxylase: HETIRDRAFT_478045.
  2-Polyprenyl-6-methoxy-1,4-benzoquinone <=> 2-Polyprenyl-3-methyl-6-methoxy-1,4-benzoquinone. 2-Polyprenyl-6-methoxy-1,4-benzoquinone + S-Adenosyl-L-methionine <=> 2-Polyprenyl-3-methyl-6-methoxy-1,4-benzoquinone + S-Adenosyl-L-homocysteine (R08774). Catalysed by 2-methoxy-6-polyprenyl-1,4-benzoquinol methylase: HETIRDRAFT_384250.
  2-Polyprenyl-3-methyl-6-methoxy-1,4-benzoquinone <=> 2-Polyprenyl-3-methyl-5-hydroxy-6-methoxy-1,4-benzoquinone. 2-Polyprenyl-3-methyl-6-methoxy-1,4-benzoquinone + Reduced acceptor + Oxygen <=> 2-Polyprenyl-3-methyl-5-hydroxy-6-methoxy-1,4-benzoquinone + Acceptor + H2O (R08775, EC 1.14.13.-). Catalysed by 3-demethoxyubiquinol 3-hydroxylase: HETIRDRAFT_432275.
  L-Homocysteine <=> L-Methionine. S-Methyl-L-methionine + L-Homocysteine <=> 2 L-Methionine (R11063, EC 2.1.1.10). Catalysed by homocysteine S-methyltransferase: HETIRDRAFT_476925.
  Sucrose <=> D-Glucose + D-Fructose. Sucrose + H2O <=> D-Fructose + D-Glucose (R00801, EC 3.2.1.10, 3.2.1.20). Catalysed by oligo-1,6-glucosidase: HETIRDRAFT_39310; alpha-glucosidase: HETIRDRAFT_39310, HETIRDRAFT_153387, HETIRDRAFT_410606, HETIRDRAFT_61107.
  alpha,alpha-Trehalose <=> D-Glucose. alpha,alpha-Trehalose + H2O <=> 2 D-Glucose (R00010, EC 3.2.1.28). Catalysed by alpha,alpha-trehalase: HETIRDRAFT_61291, HETIRDRAFT_68475.
  UDP-glucose <=> alpha,alpha'-Trehalose 6-phosphate. UDP-glucose + alpha-D-Glucose 6-phosphate <=> UDP + alpha,alpha'-Trehalose 6-phosphate (R02737, EC 2.4.1.15). Catalysed by trehalose 6-phosphate synthase: HETIRDRAFT_54829; trehalose 6-phosphate synthase/phosphatase: HETIRDRAFT_126558.
  alpha,alpha'-Trehalose 6-phosphate <=> alpha,alpha-Trehalose. alpha,alpha'-Trehalose 6-phosphate + H2O <=> alpha,alpha-Trehalose + Orthophosphate (R02778, EC 3.1.3.12). Catalysed by trehalose 6-phosphate synthase/phosphatase: HETIRDRAFT_126558.
  Cellulose <=> Cellobiose. Cellulose + H2O <=> Cellulose + Cellobiose (R02886, EC 3.2.1.91). Catalysed by cellulose 1,4-beta-cellobiosidase: gh7.1 (HETIRDRAFT_38802); cellulose 1,4-beta-cellobiosidase: gh6.1 (HETIRDRAFT_60114).
  Cellobiose <=> D-Glucose. Cellobiose + H2O <=> 2 D-Glucose (R00306, EC 3.2.1.21). Catalysed by beta-glucosidase: HETIRDRAFT_123490, HETIRDRAFT_127478, HETIRDRAFT_181259, HETIRDRAFT_46597, HETIRDRAFT_482848, HETIRDRAFT_60775, HETIRDRAFT_68322.
  Cellulose <=> Cellodextrin. Cellulose + H2O <=> Cellulose + Cellodextrin (R11307, EC 3.2.1.4). Catalysed by endoglucanase: HETIRDRAFT_155560, gh5.2 (HETIRDRAFT_181245), HETIRDRAFT_181247, gh5.1 (HETIRDRAFT_66839).
  Cellodextrin <=> Cellobiose. Cellodextrin + (n-2) H2O <=> (n-2) D-Glucose + Cellobiose (R02887, EC 3.2.1.21). Catalysed by beta-glucosidase: HETIRDRAFT_123490, HETIRDRAFT_127478, HETIRDRAFT_181259, HETIRDRAFT_46597, HETIRDRAFT_482848, HETIRDRAFT_60775, HETIRDRAFT_68322.
  Cellodextrin <=> Cellobiose (R11308, EC 3.2.1.4, 3.2.1.91). Catalysed by endoglucanase: HETIRDRAFT_155560, gh5.2, HETIRDRAFT_181247, gh5.1; cellulose 1,4-beta-cellobiosidase: gh7.1; cellulose 1,4-beta-cellobiosidase: gh6.1.
  UDP-glucose <=> 1,3-beta-D-Glucan. UDP-glucose + 1,3-beta-D-Glucan <=> UDP + 1,3-beta-D-Glucan (R03118, EC 2.4.1.34). Catalysed by 1,3-beta-glucan synthase: HETIRDRAFT_154319, HETIRDRAFT_37236.
  1,3-beta-D-Glucan <=> D-Glucose. 1,3-beta-D-Glucan + H2O <=> D-Glucose + 1,3-beta-D-Glucan (R00308, EC 3.2.1.58). Catalysed by glucan 1,3-beta-glucosidase: HETIRDRAFT_154953, HETIRDRAFT_39846, HETIRDRAFT_43491, HETIRDRAFT_53154, HETIRDRAFT_59147, HETIRDRAFT_66893.
  beta-D-Glucoside <=> D-Glucose. beta-D-Glucoside + H2O <=> D-Glucose + ROH (R03527, EC 3.2.1.21). Catalysed by beta-glucosidase: HETIRDRAFT_123490, HETIRDRAFT_127478, HETIRDRAFT_181259, HETIRDRAFT_46597, HETIRDRAFT_482848, HETIRDRAFT_60775, HETIRDRAFT_68322.
  D-Glucuronolactone <=> D-Glucarate. D-Glucuronolactone + NAD+ + 2 H2O <=> D-Glucarate + NADH + H+ (R02957, EC 1.2.1.3). Catalysed by aldehyde dehydrogenase (NAD+): HETIRDRAFT_124446, HETIRDRAFT_330758, HETIRDRAFT_439152, HETIRDRAFT_454399, HETIRDRAFT_67206; aldehyde dehydrogenase family 7 member A1: HETIRDRAFT_436232.
  L-Xylulose <=> L-Arabitol. L-Arabitol + NAD+ <=> L-Xylulose + NADH + H+ (R01903, EC 1.1.1.12). Catalysed by L-arabinitol 4-dehydrogenase: HETIRDRAFT_154644.
  O-Succinyl-L-homoserine <=> 2-Oxobutanoate. O-Succinyl-L-homoserine + H2O <=> 2-Oxobutanoate + Succinate + Ammonia (R00999, EC 2.5.1.48). Catalysed by cystathionine gamma-synthase: HETIRDRAFT_473244, HETIRDRAFT_67186.
  O-Succinyl-L-homoserine <=> L-Homocysteine. O-Succinyl-L-homoserine + Hydrogen sulfide <=> L-Homocysteine + Succinate (R01288, EC 2.5.1.48). Catalysed by cystathionine gamma-synthase: HETIRDRAFT_473244, HETIRDRAFT_67186.
  Indole-3-acetaldehyde <=> Indole-3-acetate. Indole-3-acetaldehyde + NAD+ + H2O <=> Indole-3-acetate + NADH + H+ (R02678, EC 1.2.1.3). Catalysed by aldehyde dehydrogenase (NAD+): HETIRDRAFT_124446, HETIRDRAFT_330758, HETIRDRAFT_439152, HETIRDRAFT_454399, HETIRDRAFT_67206; aldehyde dehydrogenase family 7 member A1: HETIRDRAFT_436232.
  (Indol-3-yl)acetamide <=> Indole-3-acetate. (Indol-3-yl)acetamide + H2O <=> Indole-3-acetate + Ammonia (R03096, EC 3.5.1.4). Catalysed by amidase: HETIRDRAFT_10776, HETIRDRAFT_459668.
  3-Indoleacetonitrile <=> Indole-3-acetate. 3-Indoleacetonitrile + 2 H2O <=> Indole-3-acetate + Ammonia (R03093, EC 3.5.5.1). Catalysed by nitrilase: HETIRDRAFT_482815.
  L-Tryptophan <=> Indolepyruvate. L-Tryptophan + 2-Oxoglutarate <=> Indolepyruvate + L-Glutamate (R00684, EC 2.6.1.27). Catalysed by tryptophan aminotransferase: HETIRDRAFT_458781.
  L-Formylkynurenine <=> Formylanthranilate. L-Formylkynurenine + H2O <=> Formylanthranilate + L-Alanine (R03936, EC 3.7.1.3). Catalysed by kynureninase: HETIRDRAFT_43087.
  Anthranilate <=> L-Kynurenine. L-Kynurenine + H2O <=> Anthranilate + L-Alanine (R00987, EC 3.7.1.3). Catalysed by kynureninase: HETIRDRAFT_43087.
  L-Kynurenine <=> 4-(2-Aminophenyl)-2,4-dioxobutanoate. L-Kynurenine + 2-Oxoglutarate <=> 4-(2-Aminophenyl)-2,4-dioxobutanoate + L-Glutamate (R01956, EC 2.6.1.7). Catalysed by kynurenine aminotransferase: HETIRDRAFT_416268.
  3-Hydroxyanthranilate <=> Cinnavalininate. 2 3-Hydroxyanthranilate + 4 Oxygen <=> Cinnavalininate + 2 Superoxide + 2 Hydrogen peroxide + 2 H+ (R02670, EC 1.11.1.6). Catalysed by catalase: HETIRDRAFT_148857, HETIRDRAFT_41330, HETIRDRAFT_64639.
  Nicotinate D-ribonucleotide <=> Nicotinate. Nicotinate D-ribonucleotide + Diphosphate + ADP + Orthophosphate <=> Nicotinate + 5-Phospho-alpha-D-ribose 1-diphosphate + ATP + H2O + H+ (R01724, EC 6.3.4.21). Catalysed by nicotinate phosphoribosyltransferase: HETIRDRAFT_416954.
  Nicotinate D-ribonucleotide <=> Deamino-NAD+. Deamino-NAD+ + H2O <=> AMP + Nicotinate D-ribonucleotide (R03004, EC 3.6.1.22). Catalysed by NAD+ diphosphatase: HETIRDRAFT_385820.
  Nicotinate D-ribonucleotide <=> Nicotinate D-ribonucleoside. Nicotinate D-ribonucleotide + H2O <=> Nicotinate D-ribonucleoside + Orthophosphate (R03346, EC 3.1.3.5, 3.1.3.-). Catalysed by 5'-nucleotidase: HETIRDRAFT_311242; 5'/3'-nucleotidase: HETIRDRAFT_443564; pyrimidine and pyridine-specific 5'-nucleotidase: HETIRDRAFT_449497, HETIRDRAFT_67790.
  Nicotinate D-ribonucleoside <=> Nicotinate. Nicotinate D-ribonucleoside + Orthophosphate <=> Nicotinate + alpha-D-Ribose 1-phosphate + H+ (R02295, EC 2.4.2.1). Catalysed by purine-nucleoside phosphorylase: HETIRDRAFT_156541.
  Nicotinate D-ribonucleoside <=> Nicotinate. Nicotinate D-ribonucleoside + H2O <=> Nicotinate + D-Ribose (R10046, EC 3.2.2.3). Catalysed by uridine nucleosidase: HETIRDRAFT_381593.
  Nicotinate D-ribonucleotide <=> Nicotinate D-ribonucleoside. Nicotinate D-ribonucleotide + ADP <=> Nicotinate D-ribonucleoside + ATP (R03347, EC 2.7.1.173). Catalysed by nicotinamide/nicotinate riboside kinase: HETIRDRAFT_440275.
  NAD+ <=> NADP+. ATP + NAD+ <=> ADP + NADP+ (R00104, EC 2.7.1.23). Catalysed by NAD+ kinase: HETIRDRAFT_320344.
  NAD+ <=> Nicotinamide. NAD+ + Histone N6-acetyl-L-lysine + H2O <=> Nicotinamide + Histone-L-lysine + O-Acetyl-ADP-ribose + H+ (R10633, EC 2.3.1.286). Catalysed by NAD-dependent protein deacetylase/lipoamidase sirtuin 4: HETIRDRAFT_323334; NAD-dependent protein deacetylase sirtuin 5: HETIRDRAFT_125388, HETIRDRAFT_57382.
  NAD+ <=> Nicotinamide. NAD+ + Protein N6-acetyl-L-lysine + H2O <=> Nicotinamide + Protein lysine + O-Acetyl-ADP-ribose + H+ (R10634, EC 2.3.1.286). Catalysed by NAD-dependent protein deacetylase/lipoamidase sirtuin 4: HETIRDRAFT_323334; NAD-dependent protein deacetylase sirtuin 5: HETIRDRAFT_125388, HETIRDRAFT_57382.
  NAD+ <=> NADP+. NADPH + NAD+ + H+ <=> NADP+ + NADH + H+ (R13176, EC 7.1.1.1). Catalysed by proton-translocating NAD(P)+ transhydrogenase: HETIRDRAFT_154243.
  dGDP <=> dGTP. dGTP + Pyruvate <=> dGDP + Phosphoenolpyruvate (R01858, EC 2.7.1.40). Catalysed by pyruvate kinase: HETIRDRAFT_407047.
  dGDP <=> dGMP. ATP + dGMP <=> ADP + dGDP (R02090, EC 2.7.4.8). Catalysed by guanylate kinase: HETIRDRAFT_64215.
  dCDP <=> dCMP. ATP + dCMP <=> ADP + dCDP (R01665, EC 2.7.4.14). Catalysed by UMP-CMP kinase: HETIRDRAFT_438339.
  Links Enzyme N6-(lipoyl)lysine + 4-Methyl-2-oxopentanoate and [Dihydrolipoyllysine-residue (2-methylpropanoyl)transferase] S-(3-methylbutanoyl)dihydrolipoyllysine. 4-Methyl-2-oxopentanoate + Enzyme N6-(lipoyl)lysine <=> [Dihydrolipoyllysine-residue (2-methylpropanoyl)transferase] S-(3-methylbutanoyl)dihydrolipoyllysine + CO2 (R01702, EC 1.2.4.4). Catalysed by 2-oxoisovalerate dehydrogenase E1 component subunit alpha: HETIRDRAFT_427068; 2-oxoisovalerate dehydrogenase E1 component subunit beta: HETIRDRAFT_380356.
  1,4-beta-D-Mannan <=> D-Mannose. 1,4-beta-D-Mannan + (n-1) H2O <=> n D-Mannose (R01332, EC 3.2.1.78). Catalysed by mannan endo-1,4-beta-mannosidase: HETIRDRAFT_102070, HETIRDRAFT_153422, HETIRDRAFT_60397, HETIRDRAFT_62063.
  Formate <=> CO2. Formate + NAD+ <=> H+ + CO2 + NADH (R00519, EC 1.17.1.9). Catalysed by formate dehydrogenase: HETIRDRAFT_380119, HETIRDRAFT_440513, HETIRDRAFT_449746.
  Oxalate <=> Oxalyl-CoA. ATP + Oxalate + CoA <=> AMP + Diphosphate + Oxalyl-CoA (R01558, EC 6.2.1.8). Catalysed by oxalate---CoA ligase: HETIRDRAFT_59772.
  4-Guanidinobutanamide <=> 4-Guanidinobutanoate. 4-Guanidinobutanamide + H2O <=> 4-Guanidinobutanoate + Ammonia (R03180, EC 3.5.1.4). Catalysed by amidase: HETIRDRAFT_10776, HETIRDRAFT_459668.
  D-Arginine <=> 5-Guanidino-2-oxopentanoate. D-Arginine + H2O + Oxygen <=> 5-Guanidino-2-oxopentanoate + Ammonia + Hydrogen peroxide (R02923, EC 1.4.3.3). Catalysed by D-amino-acid oxidase: HETIRDRAFT_117157, HETIRDRAFT_239418, HETIRDRAFT_307723, HETIRDRAFT_482075.
  Pyridoxal phosphate <=> Pyridoxamine phosphate. Pyridoxamine phosphate + H2O + Oxygen <=> Pyridoxal phosphate + Ammonia + Hydrogen peroxide (R00277, EC 1.4.3.5). Catalysed by pyridoxamine 5'-phosphate oxidase: HETIRDRAFT_308008.
  Pyridoxamine phosphate <=> Pyridoxamine. ATP + Pyridoxamine <=> ADP + Pyridoxamine phosphate (R02493, EC 2.7.1.35). Catalysed by pyridoxine kinase: HETIRDRAFT_435557.
  Pyridoxamine phosphate <=> Pyridoxamine. Pyridoxamine + Orthophosphate <=> Pyridoxamine phosphate + H2O (R02494, EC 3.1.3.74). Catalysed by pyridoxal phosphate phosphatase PHOSPHO2: HETIRDRAFT_418592.
  D-Gluconic acid <=> D-Glucono-1,5-lactone. D-Glucono-1,5-lactone + H2O <=> D-Gluconic acid (R01519, EC 3.1.1.17). Catalysed by gluconolactonase: HETIRDRAFT_430154.
  D-Gluconic acid <=> 6-Phospho-D-gluconate. ATP + D-Gluconic acid <=> ADP + 6-Phospho-D-gluconate (R01737, EC 2.7.1.12). Catalysed by gluconokinase: HETIRDRAFT_431282.
  2-Dehydro-3-deoxy-D-gluconate <=> (4S)-4,6-Dihydroxy-2,5-dioxohexanoate. 2-Dehydro-3-deoxy-D-gluconate + NAD+ <=> (4S)-4,6-Dihydroxy-2,5-dioxohexanoate + NADH + H+ (R01542, EC 1.1.1.127). Catalysed by 2-dehydro-3-deoxy-D-gluconate 5-dehydrogenase: HETIRDRAFT_429094.
  O-Phospho-L-serine <=> L-Cysteine. O-Phospho-L-serine + Hydrogen sulfide <=> L-Cysteine + Orthophosphate (R07274, EC 2.5.1.47). Catalysed by cysteine synthase: HETIRDRAFT_320062, HETIRDRAFT_384970.
  Thiamine <=> 5-(2-Hydroxyethyl)-4-methylthiazole + 4-Amino-5-hydroxymethyl-2-methylpyrimidine. Thiamine + H2O <=> 4-Amino-5-hydroxymethyl-2-methylpyrimidine + 5-(2-Hydroxyethyl)-4-methylthiazole + H+ (R02133, EC 3.5.99.2). Catalysed by hydroxymethylpyrimidine/phosphomethylpyrimidine kinase / thiaminase: HETIRDRAFT_470181.
  4-Amino-5-aminomethyl-2-methylpyrimidine <=> 4-Amino-5-hydroxymethyl-2-methylpyrimidine. 4-Amino-5-aminomethyl-2-methylpyrimidine + H2O <=> 4-Amino-5-hydroxymethyl-2-methylpyrimidine + Ammonia (R09993, EC 3.5.99.2). Catalysed by hydroxymethylpyrimidine/phosphomethylpyrimidine kinase / thiaminase: HETIRDRAFT_470181.
  Androstenedione <=> 5alpha-Androstane-3,17-dione. 5alpha-Androstane-3,17-dione + NADP+ <=> Androstenedione + NADPH + H+ (R10242, EC 1.3.1.22). Catalysed by 3-oxo-5-alpha-steroid 4-dehydrogenase 1: HETIRDRAFT_461496.
  Estrone <=> Estradiol-17beta. Estradiol-17beta + NAD+ <=> Estrone + NADH + H+ (R02352, EC 1.1.1.62). Catalysed by 17beta-estradiol 17-dehydrogenase / very-long-chain 3-oxoacyl-CoA reductase: HETIRDRAFT_127021.
  Estriol <=> 16alpha-Hydroxyestrone. Estriol + NAD+ <=> 16alpha-Hydroxyestrone + NADH + H+ (R04681, EC 1.1.1.62). Catalysed by 17beta-estradiol 17-dehydrogenase / very-long-chain 3-oxoacyl-CoA reductase: HETIRDRAFT_127021.
  Estriol <=> 16alpha-Hydroxyestrone. Estriol + NADP+ <=> 16alpha-Hydroxyestrone + NADPH + H+ (R04682, EC 1.1.1.62). Catalysed by 17beta-estradiol 17-dehydrogenase / very-long-chain 3-oxoacyl-CoA reductase: HETIRDRAFT_127021.
  Estrone <=> Estradiol-17beta. Estradiol-17beta + NADP+ <=> Estrone + NADPH + H+ (R02353, EC 1.1.1.62). Catalysed by 17beta-estradiol 17-dehydrogenase / very-long-chain 3-oxoacyl-CoA reductase: HETIRDRAFT_127021.
  dTMP <=> dTDP. dTDP + H2O <=> dTMP + Orthophosphate (R02092, EC 3.6.1.5). Catalysed by Golgi apyrase: HETIRDRAFT_60065.
  dTDP <=> dTTP. dTTP + H2O <=> dTDP + Orthophosphate (R02095, EC 3.6.1.5). Catalysed by Golgi apyrase: HETIRDRAFT_60065.
  Thymidine <=> dTMP. dTMP + H2O <=> Thymidine + Orthophosphate (R01569, EC 3.1.3.5, 3.1.3.89). Catalysed by 5'-nucleotidase: HETIRDRAFT_311242; 5'/3'-nucleotidase: HETIRDRAFT_443564; 5'-deoxynucleotidase: HETIRDRAFT_420300.
